Ubiquinone and other terpenoid-quinone biosynthesis in Fournierella massiliensis (metagenomic species pangenome msp_0350)
Subsystem of Gut microbiome atlas model msp_0350, a genome-scale metabolic model of Fournierella massiliensis (metagenomic species pangenome msp_0350). It holds 6 reactions.
The model file names no subsystems; reactions are grouped by the subsystem or pathway that their identifiers have in BiGG, VMH, KEGG or MetaCyc, so a group may be only a fragment of its pathway.

1. L-Tyrosine:2-oxoglutarate aminotransferase, EC 2.6.1.1, 2.6.1.1, 2.6.1.9, 2.6.1.5, 2.6.1.57, 2.6.1.9
   2-Oxoglutarate + L-Tyrosine <-> L-Glutamate + p-hydroxyphenylpyruvate  (cytosol)

2. Chorismate hydroxymutase, EC 5.4.4.2, 5.4.99.6
   Chorismate <-> Isochorismate  (cytosol)

3. 2-succinyl-5-enolpyruvyl-6-hydroxy-3-cyclohexene-1-carboxylate, EC 2.2.1.9
   2-Oxoglutarate + H+ + Isochorismate -> CO2 + 2-Succinyl-5-enolpyruvyl-6-hydroxy-3-cyclohexene-1-carboxylate  (cytosol)

4. rxn03397, EC 2.1.1.-
   S-Adenosyl-L-methionine + 2-Octaprenyl-6-methoxy-1,4-benzoquinone -> S-Adenosyl-homocysteine + H+ + 2-Octaprenyl-3-methyl-6-methoxy-1,4-benzoquinone  (cytosol)

5. rxn04674, EC 2.1.1.-
   S-Adenosyl-L-methionine + Demethylphylloquinone -> S-Adenosyl-homocysteine + H+ + Vitamin K1  (cytosol)

6. s-adenosylmethione:2-demethylmenaquinol methyltransferase, EC 2.1.1.-
   S-Adenosyl-L-methionine + H+ + 2dmmq7 -> S-Adenosyl-homocysteine + mql7  (cytosol)